Lysine biosynthesis - Acinetobacter sp. Ac-14
KEGG pathway acic00300
Organism: Acinetobacter sp. Ac-14 (Prokaryotes > Bacteria > other Gammaproteobacteria > Acinetobacter)
Derived from the reference map by orthology, which does not show that the pathway is active here.
Only part of this genome's gene assignments is listed here.
Class: Metabolism > Amino acid metabolism

Lysine biosynthesis, succinyl-DAP pathway, aspartate => lysine (module M00016, complete in this genome)
1. L-Aspartate => 4-Phospho-L-aspartate. Reaction R00480.
2. 4-Phospho-L-aspartate => L-Aspartate 4-semialdehyde. L-Aspartate 4-semialdehyde + Orthophosphate + NADP+ <=> 4-Phospho-L-aspartate + NADPH + H+ (R02291, EC 1.2.1.11). Catalysed by aspartate-semialdehyde dehydrogenase: asd (IOD65_17505).
3. L-Aspartate 4-semialdehyde => (2S,4S)-4-Hydroxy-2,3,4,5-tetrahydrodipicolinate. Reaction R10147.
4. (2S,4S)-4-Hydroxy-2,3,4,5-tetrahydrodipicolinate => 2,3,4,5-Tetrahydrodipicolinate. 2,3,4,5-Tetrahydrodipicolinate + NAD+ + H2O <=> (2S,4S)-4-Hydroxy-2,3,4,5-tetrahydrodipicolinate + NADH + H+ (R04198, EC 1.17.1.8). Catalysed by 4-hydroxy-tetrahydrodipicolinate reductase: dapB (IOD65_01155). Alternatively: 2,3,4,5-Tetrahydrodipicolinate + NADP+ + H2O <=> (2S,4S)-4-Hydroxy-2,3,4,5-tetrahydrodipicolinate + NADPH + H+ (R04199, EC 1.17.1.8). Catalysed by 4-hydroxy-tetrahydrodipicolinate reductase: dapB.
5. 2,3,4,5-Tetrahydrodipicolinate => N-Succinyl-2-L-amino-6-oxoheptanedioate. Succinyl-CoA + 2,3,4,5-Tetrahydrodipicolinate + H2O <=> CoA + N-Succinyl-2-L-amino-6-oxoheptanedioate (R04365, EC 2.3.1.117). Catalysed by 2,3,4,5-tetrahydropyridine-2,6-dicarboxylate N-succinyltransferase: dapD (IOD65_05905).
6. N-Succinyl-2-L-amino-6-oxoheptanedioate <=> N-Succinyl-LL-2,6-diaminoheptanedioate. Reaction R04475.
7. N-Succinyl-LL-2,6-diaminoheptanedioate => LL-2,6-Diaminoheptanedioate. N-Succinyl-LL-2,6-diaminoheptanedioate + H2O <=> Succinate + LL-2,6-Diaminoheptanedioate (R02734, EC 3.5.1.18). Catalysed by succinyl-diaminopimelate desuccinylase: dapE (IOD65_04325).
8. LL-2,6-Diaminoheptanedioate <=> meso-2,6-Diaminoheptanedioate (R02735, EC 5.1.1.7). Catalysed by diaminopimelate epimerase: dapF (IOD65_05635).
9. meso-2,6-Diaminoheptanedioate => L-Lysine. meso-2,6-Diaminoheptanedioate <=> L-Lysine + CO2 (R00451, EC 4.1.1.20). Catalysed by diaminopimelate decarboxylase: lysA (IOD65_05630).

Further reactions
- UDP-N-acetylmuramoyl-L-alanyl-gamma-D-glutamyl-meso-2,6-diaminopimelate => UDP-N-acetylmuramoyl-L-alanyl-D-glutamyl-6-carboxy-L-lysyl-D-alanyl-D-alanine. ATP + UDP-N-acetylmuramoyl-L-alanyl-gamma-D-glutamyl-meso-2,6-diaminopimelate + D-Alanyl-D-alanine <=> ADP + Orthophosphate + UDP-N-acetylmuramoyl-L-alanyl-D-glutamyl-6-carboxy-L-lysyl-D-alanyl-D-alanine (R04617, EC 6.3.2.10). Catalysed by UDP-N-acetylmuramoyl-tripeptide--D-alanyl-D-alanine ligase: murF (IOD65_02465).

Modules complete in this genome
- Lysine biosynthesis, succinyl-DAP pathway, aspartate => lysine (M00016)
